Organism: Rattus norvegicus
Category: Metabolic

Summary:
A triglyceride (TG, triacylglycerol, TAG, or triacylglyceride) is an ester derived from glycerol and three fatty acids. Triglycerides are the main constituents of body fat in humans and other animals, as well as vegetable fat. They are also present in the blood to enable the bidirectional transference of adipose fat and blood glucose from the liver, and are a major component of human skin oils (Wikipedia). De novo biosynthesis of triglycerides is also known as the phosphatidic acid pathway, and it is mainly associated with the liver and adipose tissue. All membrane-localized enzymes are coloured dark green in the image. First, dihydroxyacetone phosphate (or glycerone phosphate) from glycolysis is used by the cytosolic enzyme glycerol-3-phosphate dehydrogenase [NAD(+)] to synthesize sn-glycerol 3-phosphate. Second, the mitochondrial outer membrane enzyme glycerol-3-phosphate acyltransferase esterifies an acyl-group to the sn-1 position of sn-glycerol 3-phosphate to form 1-acyl-sn-glycerol 3-phosphate (lysophosphatidic acid or LPA). The next three steps are localized to the endoplasmic reticulum membrane. The enzyme 1-acyl-sn-glycerol-3-phosphate acyltransferase converts LPA into phosphatidic acid (1,2-diacyl-sn-glycerol 3-phosphate) by esterifying an acyl-group to the sn-2 position of the glycerol backbone. Next, magnesium-dependent phosphatidate phosphatase catalyzes the conversion of phosphatidic acid into diacylglycerol. Last, the enzyme diacylglycerol O-acyltransferase synthesizes triacylglycerol from diacylglycerol and a fatty acyl-CoA.

Proteins:
Glycerol-3-phosphate dehydrogenase [NAD(+)] (Gpd1l, D3ZAP9); Glycerol-3-phosphate acyltransferase 2, mitochondrial (Gpat2, D3ZI76); 1-acylglycerol-3-phosphate O-acyltransferase 1; Lipin 2; Diacylglycerol O-acyltransferase 1 (Dgat1, Q9ERM3)

Metabolites:
Coenzyme A; DG(18:2(9Z,12Z)/18:3(9Z,12Z,15Z)/0:0); Dihydroxyacetone phosphate; Docosanoyl-CoA; Glycerol 3-phosphate; Hydrogen Ion; LPA(18:2(9Z,12Z)/0:0); Linoleoyl-CoA; NAD; NADH; PA(18:2(9Z,12Z)/18:3(9Z,12Z,15Z)); Phosphate; TG(18:2(9Z,12Z)/18:3(9Z,12Z,15Z)/22:0); Water; alpha-Linolenoyl-CoA

Steps:
1. NADH + Dihydroxyacetone phosphate + Hydrogen Ion => NAD + Glycerol 3-phosphate; catalysed by Glycerol-3-phosphate dehydrogenase [NAD(+)], cytoplasmic (Gpd1l)
2. Linoleoyl-CoA + Glycerol 3-phosphate => Coenzyme A + LPA(18:2(9Z,12Z)/0:0); catalysed by Glycerol-3-phosphate acyltransferase 2, mitochondrial (Gpat2)
3. Transport: LPA(18:2(9Z,12Z)/0:0) [Mitochondrial Outer Membrane] => LPA(18:2(9Z,12Z)/0:0) [Endoplasmic Reticulum Membrane]
4. alpha-Linolenoyl-CoA + LPA(18:2(9Z,12Z)/0:0) => Coenzyme A + PA(18:2(9Z,12Z)/18:3(9Z,12Z,15Z)); catalysed by 1-acylglycerol-3-phosphate O-acyltransferase 1
5. PA(18:2(9Z,12Z)/18:3(9Z,12Z,15Z)) + Water => DG(18:2(9Z,12Z)/18:3(9Z,12Z,15Z)/0:0) + Phosphate; catalysed by Lipin 2
6. DG(18:2(9Z,12Z)/18:3(9Z,12Z,15Z)/0:0) + Docosanoyl-CoA => Coenzyme A + TG(18:2(9Z,12Z)/18:3(9Z,12Z,15Z)/22:0); catalysed by Diacylglycerol O-acyltransferase (Dgat1)

Linked pathways:
Glycolysis via Dihydroxyacetone phosphate

Pathway: De Novo Triacylglycerol Biosynthesis TG(18:2(9Z,12Z)/18:3(9Z,12Z,15Z)/22:0) (SMP0090702, PW091722)